AGORA2 Streptococcus infantarius subsp infantarius ATCC BAA 102: Exchange/demand reaction
Organism: Streptococcus infantarius subsp infantarius ATCC BAA 102
133 reactions and 118 genes.

reaction | equation | compartment | EC | gene rule | PMID
Demand for ATP, Cytosolic | ATP + Water → ADP + proton + hydrogenphosphate | cytosol | - | - | -
DNA replication | → DNA replication | cytosol | - | (471872.6.peg.1043 and 471872.6.peg.1090 and 471872.6.peg.1138 and 471872.6.peg.1208 and 471872.6.peg.1220 and 471872.6.peg.1416 and 471872.6.peg.1492 and 471872.6.peg.1587 and 471872.6.peg.1665 and 471872.6.peg.1706 and 471872.6.peg.1707 and 471872.6.peg.1727 and 471872.6.peg.209 and 471872.6.peg.227 and 471872.6.peg.228 and 471872.6.peg.470 and 471872.6.peg.501 and 471872.6.peg.525 and 471872.6.peg.624 and 471872.6.peg.771 and 471872.6.peg.863 and 471872.6.peg.907 and 471872.6.peg.938 and 471872.6.peg.939 and 471872.6.peg.949) or (471872.6.peg.1043 and 471872.6.peg.1090 and 471872.6.peg.1138 and 471872.6.peg.1208 and 471872.6.peg.1220 and 471872.6.peg.1416 and 471872.6.peg.1492 and 471872.6.peg.1587 and 471872.6.peg.1665 and 471872.6.peg.1706 and 471872.6.peg.1707 and 471872.6.peg.1727 and 471872.6.peg.209 and 471872.6.peg.227 and 471872.6.peg.228 and 471872.6.peg.470 and 471872.6.peg.501 and 471872.6.peg.525 and 471872.6.peg.624 and 471872.6.peg.771 and 471872.6.peg.863 and 471872.6.peg.938 and 471872.6.peg.939) | -
Protein biosynthesis | → Protein biosynthesis | cytosol | - | 471872.6.peg.1099 and 471872.6.peg.1173 and 471872.6.peg.1234 and 471872.6.peg.1236 and 471872.6.peg.136 and 471872.6.peg.1375 and 471872.6.peg.1377 and 471872.6.peg.1393 and 471872.6.peg.1394 and 471872.6.peg.1418 and 471872.6.peg.1495 and 471872.6.peg.1505 and 471872.6.peg.1532 and 471872.6.peg.1563 and 471872.6.peg.1605 and 471872.6.peg.1618 and 471872.6.peg.1636 and 471872.6.peg.1651 and 471872.6.peg.1768 and 471872.6.peg.1769 and 471872.6.peg.177 and 471872.6.peg.1770 and 471872.6.peg.178 and 471872.6.peg.210 and 471872.6.peg.239 and 471872.6.peg.258 and 471872.6.peg.318 and 471872.6.peg.319 and 471872.6.peg.345 and 471872.6.peg.346 and 471872.6.peg.347 and 471872.6.peg.348 and 471872.6.peg.349 and 471872.6.peg.350 and 471872.6.peg.351 and 471872.6.peg.352 and 471872.6.peg.353 and 471872.6.peg.354 and 471872.6.peg.355 and 471872.6.peg.356 and 471872.6.peg.357 and 471872.6.peg.358 and 471872.6.peg.359 and 471872.6.peg.360 and 471872.6.peg.361 and 471872.6.peg.362 and 471872.6.peg.363 and 471872.6.peg.364 and 471872.6.peg.365 and 471872.6.peg.369 and 471872.6.peg.370 and 471872.6.peg.371 and 471872.6.peg.373 and 471872.6.peg.379 and 471872.6.peg.386 and 471872.6.peg.387 and 471872.6.peg.413 and 471872.6.peg.444 and 471872.6.peg.448 and 471872.6.peg.449 and 471872.6.peg.450 and 471872.6.peg.451 and 471872.6.peg.468 and 471872.6.peg.47 and 471872.6.peg.471 and 471872.6.peg.492 and 471872.6.peg.550 and 471872.6.peg.600 and 471872.6.peg.618 and 471872.6.peg.625 and 471872.6.peg.694 and 471872.6.peg.699 and 471872.6.peg.736 and 471872.6.peg.749 and 471872.6.peg.804 and 471872.6.peg.844 and 471872.6.peg.845 and 471872.6.peg.860 and 471872.6.peg.906 and 471872.6.peg.908 and 471872.6.peg.96 | -
RNA transcription | → RNA transcription | cytosol | - | 471872.6.peg.1415 and 471872.6.peg.157 and 471872.6.peg.1588 and 471872.6.peg.1590 and 471872.6.peg.1591 and 471872.6.peg.1700 and 471872.6.peg.262 and 471872.6.peg.275 and 471872.6.peg.372 and 471872.6.peg.733 and 471872.6.peg.734 and 471872.6.peg.753 | -
Boundary reactions, cytosol, leaves the system: glycolaldehyde; Hydroquinone; Sodium; teichuronic acid (GlcA + GalNac, 45 repeating unit).
Boundary reactions, cytosol, both ways: 4,5-dihydroxy-2,3-pentanedione; Produced biomass; Peptidoglycan polymer (n-1 subunits).
Boundary reactions, extracellular space, both ways: 4-Aminobenzoate; 5-Methyltetrahydrofolate; 7-Aminoclonazepam; chenodeoxycholate; Tyr-194 of apo-glycogenin protein (primer for glycogen synthesis); Acetate; Acetaldehyde; (R)-Acetoin; L-alanyl-L-aspartate; L-alanyl-L-glutamine; L-alanyl-L-glutamate; L-alanylglycine; L-alanyl-L-histidine; L-alanyl-L-leucine; L-alanyl-L-threonine; 7-Amino Nitrozepam; L-arabinose; Arbutin; L-arginine; Arsenobetaine; Biotin; benzoate; Benzamide; calcium(2+); Cadmium; cellobiose; L-cysteinylglycine; Chloramphenicol; Cholate; Chloride; Carbon dioxide; Co2+; crotonobetaine; Cu2+; L-cysteine; Clonazepam; glycochenodeoxycholate; Diacetyl; Dephospho-CoA; Ethanol; Fe2+; Fe3+; Folate; Formate; D-Fructose; gamma-butyrobetaine; glycocholate; D-glucose; L-glutamine; L-glutamate; Glycine; Glycyl-L-asparagine; Glycyl-L-aspartate; glycine betaine; Gly-Cys; Glycyl-L-glutamine; Glycyl-L-glutamate; glycogen, structure 2 (glycogenin-1,6-{7[1,4-Glc], 4[1,4-Glc]}); glycogen, structure 4 (glycogenin-1,6-{2[1,4-Glc], [1,4-Glc]}); glycogen, structure 5 (glycogenin-2[1,4-Glc]); Glycylleucine; Glycyl-L-methionine; Glycylphenylalanine; Glycylproline; Glycyl-L-tyrosine; proton; Water; Hg2+; L-isoleucine; potassium; D-lactate; L-lactate; Lactose; L-leucine; L-lysine; L-malate; Maltose; Maltohexaose; maltotriose; D-Mannose; mannotriose (beta-1,4); Melibiose; D-Methionine; L-methionine; L-methionyl-L-alanine; L-Methionine Sulfoxide; magnesium; Mn2+; Sodium; Nicotinate; Nitrosochloramphenicol; Ammonium; Nitrazepam, Benzalin, Neozepam; O2; Ornithine; Lead; L-phenylalanine; hydrogenphosphate; (R)-Pantothenate; Putrescine; Pyridoxamine; Pyridoxal; Pyridoxine; Riboflavin; Salicin; sulfate; Spermidine; starch, structure 1 (1,6-{7[1,4-Glc], 4[1,4-Glc]}); starch, structure 2 (1,6-{2[1,4-Glc], [1,4-Glc]}); Stachyose; Succinate; Sucrose; Taurine; taurocholate; taurochenodeoxycholate; 5,6,7,8-Tetrahydrofolate; Thiamin; uracil; Urea; L-valine; Xanthine; Zinc.

Genes: 471872.6.peg.1043, 471872.6.peg.1090, 471872.6.peg.1138, 471872.6.peg.1208, 471872.6.peg.1220, 471872.6.peg.1416, 471872.6.peg.1492, 471872.6.peg.1587, 471872.6.peg.1665, 471872.6.peg.1706, 471872.6.peg.1707, 471872.6.peg.1727, 471872.6.peg.209, 471872.6.peg.227, 471872.6.peg.228, 471872.6.peg.470, 471872.6.peg.501, 471872.6.peg.525, 471872.6.peg.624, 471872.6.peg.771, 471872.6.peg.863, 471872.6.peg.907, 471872.6.peg.938, 471872.6.peg.939, 471872.6.peg.949, 471872.6.peg.1099, 471872.6.peg.1173, 471872.6.peg.1234, 471872.6.peg.1236, 471872.6.peg.136, 471872.6.peg.1375, 471872.6.peg.1377, 471872.6.peg.1393, 471872.6.peg.1394, 471872.6.peg.1418, 471872.6.peg.1495, 471872.6.peg.1505, 471872.6.peg.1532, 471872.6.peg.1563, 471872.6.peg.1605, 471872.6.peg.1618, 471872.6.peg.1636, 471872.6.peg.1651, 471872.6.peg.1768, 471872.6.peg.1769, 471872.6.peg.177, 471872.6.peg.1770, 471872.6.peg.178, 471872.6.peg.210, 471872.6.peg.239, 471872.6.peg.258, 471872.6.peg.318, 471872.6.peg.319, 471872.6.peg.345, 471872.6.peg.346, 471872.6.peg.347, 471872.6.peg.348, 471872.6.peg.349, 471872.6.peg.350, 471872.6.peg.351, 471872.6.peg.352, 471872.6.peg.353, 471872.6.peg.354, 471872.6.peg.355, 471872.6.peg.356, 471872.6.peg.357, 471872.6.peg.358, 471872.6.peg.359, 471872.6.peg.360, 471872.6.peg.361, 471872.6.peg.362, 471872.6.peg.363, 471872.6.peg.364, 471872.6.peg.365, 471872.6.peg.369, 471872.6.peg.370, 471872.6.peg.371, 471872.6.peg.373, 471872.6.peg.379, 471872.6.peg.386, 471872.6.peg.387, 471872.6.peg.413, 471872.6.peg.444, 471872.6.peg.448, 471872.6.peg.449, 471872.6.peg.450, 471872.6.peg.451, 471872.6.peg.468, 471872.6.peg.47, 471872.6.peg.471, 471872.6.peg.492, 471872.6.peg.550, 471872.6.peg.600, 471872.6.peg.618, 471872.6.peg.625, 471872.6.peg.694, 471872.6.peg.699, 471872.6.peg.736, 471872.6.peg.749, 471872.6.peg.804, 471872.6.peg.844, 471872.6.peg.845, 471872.6.peg.860, 471872.6.peg.906, 471872.6.peg.908, 471872.6.peg.96, 471872.6.peg.1415, 471872.6.peg.157, 471872.6.peg.1588, 471872.6.peg.1590, 471872.6.peg.1591, 471872.6.peg.1700, 471872.6.peg.262, 471872.6.peg.275, 471872.6.peg.372, 471872.6.peg.733, 471872.6.peg.734, 471872.6.peg.753